Mycobacterium tuberculosis H37Rv SEED model (ModelSEED/ProjectNotebooks): Pyridoxin (Vitamin B6) Biosynthesis
Organism: Mycobacterium tuberculosis H37Rv
5 reactions and 5 genes.

1. D-erythrose 4-phosphate:NAD+ oxidoreductase (rxn01331), EC 1.2.1.72
   H2O + NAD + D-Erythrose4-phosphate <=> NADH + 2 H+ + 4-Phosphoerythronate  (cytosol)
   Genes: peg.1438

2. Pyridoxine 5-phosphate:oxygen oxidoreductase (deaminating) (rxn00209), EC 1.4.3.5
   O2 + Pyridoxine phosphate => Pyridoxal phosphate + H2O2  (cytosol)
   Genes: peg.2609

3. Pyridoxamine-5'-phosphate:oxygen oxidoreductase (deaminating) (rxn00208), EC 1.4.3.5
   H2O + O2 + Pyridoxamine phosphate => NH3 + Pyridoxal phosphate + H2O2  (cytosol)
   Genes: peg.2609

4. rxn05144
   L-Glutamine + Glyceraldehyde3-phosphate + D-Ribulose5-phosphate => 3 H2O + Phosphate + Pyridoxal phosphate + L-Glutamate + 2 H+  (cytosol)
   Genes: peg.2606 and peg.2608

5. O-Phospho-4-hydroxy-L-threonine:2-oxoglutarate aminotransferase (rxn03445), EC 2.6.1.52
   2-Oxoglutarate + 4-(Phosphonooxy)-threonine <=> L-Glutamate + 2-Oxo-3-hydroxy-4-phosphobutanoate  (cytosol)
   Genes: peg.885